Organism: Saccharomyces cerevisiae S288C
Source: YMDB

Proteins
Probable 1-acyl-sn-glycerol-3-phosphate acyltransferase (SLC1, YDL052C, P33333); Glycerol-3-phosphate O-acyltransferase 1 (GPT1, YBL011W, P32784); Glycerol-3-phosphate O-acyltransferase 2 (GPT2, YKR067W, P36148); Lysophospholipid acyltransferase (ALE1, YOR175C, Q08548); CDP-diacylglycerol--glycerol-3-phosphate 3-phosphatidyltransferase (PGS1, YCL004W, P25578); Phosphatidate cytidylyltransferase (CDS1, YBR029C, P38221); Cardiolipin synthase (CRD1, YDL142C, Q07560); Lipase 5 (TGL5, YOR081C, Q12043); Lipase 4 (TGL4, YKR089C, P36165); Phosphatidylglycerophosphatase GEP4, mitochondrial (GEP4, YHR100C, P38812); Taz1p (N1NWI7); Cld1p (N1P9W4); Mitochondrial distribution and morphology protein 35 (MDM35, YKL053C-A, O60200); Mitochondrial distribution and morphology protein 10 (MDM10, YAL010C, P18409); Maintenance of mitochondrial morphology protein 1 (MMM1, YLL006W, P41800); Mitochondrial distribution and morphology protein 34 (MDM34, YGL219C, P53083); Phosphatidate cytidylyltransferase, mitochondrial (TAM41, YGR046W, P53230); Protein UPS1, mitochondrial (UPS1, YLR193C, Q05776); Lysophosphatidic acid:oleoyl-CoA acyltransferase 1 (LOA1, YPR139C, Q06508); Mitochondrial distribution and morphology protein 12 (MDM12, YOL009C, Q92328)

Metabolites
Coenzyme A; Glycerol 3-phosphate; Pyrophosphate; LPA(16:0/0:0); Cytidine triphosphate; Palmityl-CoA; Dihydroxyacetone phosphate; Cytidine monophosphate; NADPH; NADP; hexadec-2-enoyl-CoA; palmitoyl-CoA; hydron; water; phosphate; PA(16:0/16:1(9Z)); CL(15:0/15:1(9Z)/15:1(9Z)/23:1(9Z)); 1-MLCL(0:0/15:0/15:1(9Z)/15:1(9Z)); 2-MLCL(15:0/15:1(9Z)/15:1(9Z)/0:0); CDP-DG(15:0/15:1(9Z)); CDP-DG(15:1(9Z)/23:1(9Z)); PA(15:0/15:1(9Z)); PGP(15:0/15:1(9Z)); PG(15:0/15:1(9Z)); Glycerone phosphate

Reactions of these enzymes among the pathway's metabolites
1. PA(15:0/15:1(9Z)) + Hydrogen Ion + Cytidine triphosphate => Pyrophosphate + CDP-DG(15:0/15:1(9Z)); enzyme: Phosphatidate cytidylyltransferase (CDS1), Phosphatidate cytidylyltransferase, mitochondrial (TAM41)
2. CDP-DG(15:0/15:1(9Z)) + Glycerol 3-phosphate => PGP(15:0/15:1(9Z)) + Hydrogen Ion + Cytidine monophosphate; enzyme: CDP-diacylglycerol--glycerol-3-phosphate 3-phosphatidyltransferase (PGS1)
3. PGP(15:0/15:1(9Z)) + Water => Phosphate + PG(15:0/15:1(9Z)); enzyme: Phosphatidylglycerophosphatase GEP4, mitochondrial (GEP4)
4. PG(15:0/15:1(9Z)) + CDP-DG(15:1(9Z)/23:1(9Z)) => Cytidine monophosphate + Hydrogen Ion + CL(15:0/15:1(9Z)/15:1(9Z)/23:1(9Z)); enzyme: Cardiolipin synthase (CRD1)
5. CL(15:0/15:1(9Z)/15:1(9Z)/23:1(9Z)) => 1-MLCL(0:0/15:0/15:1(9Z)/15:1(9Z)); enzyme: Cld1p (N1P9W4)
6. 2-MLCL(15:0/15:1(9Z)/15:1(9Z)/0:0) => CL(15:0/15:1(9Z)/15:1(9Z)/23:1(9Z)); enzyme: Taz1p (N1NWI7)

Pathway: Cardiolipin Biosynthesis CL(15:0/15:1(9Z)/15:1(9Z)/23:1(9Z)) (PW011628)